AGORA2 Bacillus cereus MSX A12: Urea cycle
Organism: Bacillus cereus MSX A12
10 reactions and 19 genes.

- Acetyl-CoA + L-glutamate => N-acetyl-L-glutamate(2-) + CoA + H+ in the cytosol. N-acetylglutamate synthase (EC 2.3.1.1), encoded by 1053221.3.125_19_1.peg or 1053221.3.125_19_1.peg. MetaNetX MNXR30582.
- N(2)-acetyl-L-ornithine + H2O <=> Acetate + Ornithine in the cytosol. Acetylornithine deacetylase, reversible (EC 3.5.1.14, 3.5.1.16), encoded by 1053221.3.127_8.peg or 1053221.3.5316_14.peg. MetaNetX MNXR30607.
- L-citrulline + H2O + 2 H+ <=> CO2 + Ammonium + Ornithine in the cytosol. L Citrulline N5 carbamoyldihydrolase, encoded by WP_000337574.1 or WP_000285211.1 or II7_RS02875. MetaNetX MNXR93673.
- L-arginine + Glycine <=> guanidinoacetic acid + Ornithine in the cytosol. Glycine Amidinotransferase, Cytosolic (EC 2.1.4.1), encoded by WP_000667676.1 or II7_RS17680 or II7_RS04825. MetaNetX MNXR100312.
- Carbamoyl phosphate + Ornithine <=> L-citrulline + H+ + phosphate in the cytosol. ornithine carbamoyltransferase (EC 2.1.3.3), encoded by 1053221.3.128_21.peg. MetaNetX MNXR51003.
- H+ + Ornithine => CO2 + Putrescine in the cytosol. Ornithine Decarboxylase (EC 4.1.1.17), encoded by II7_RS13945 or WP_000280639.1. Rhea 22967; KEGG R00670; MetaNetX MNXR102209.
- S-Adenosylmethioninamine + Putrescine => 5-Methylthioadenosine + H+ + Spermidine in the cytosol. Spermidine Synthase (EC 2.5.1.16), encoded by II7_RS22740 or II7_RS27510 or WP_000424696.1. KEGG R01920; MetaNetX MNXR95860.
- 2-acetamido-5-oxopentanoate + NADP+ + phosphate <=> N-acetyl-L-gamma-glutamyl phosphate(3-) + H+ + NADPH in the cytosol. N-acetyl-g-glutamyl-phosphate reductase (EC 1.2.1.38), encoded by 1053221.3.126_5.peg. MetaNetX MNXR571.
- L-arginine + H2O => Ornithine + Urea in the cytosol. Arginase (EC 3.5.3.1), encoded by II7_RS25375 or WP_000711569.1 or WP_000054635.1. Rhea 20572; KEGG R00551; MetaNetX MNXR95945.
- L-Glutamate 5-semialdehyde => 1-Pyrroline-5-carboxylate + H2O + H+ in the cytosol. L-Glutamate 5-Semialdehyde Dehydratase (Spontaneous), no gene assigned. Rhea 28237; KEGG R03314; MetaNetX MNXR99897.